paer (cdanielmachado/carveme): TCA cycle
Organism: Pseudomonas aeruginosa PAO1
4 reactions and 7 genes.
The model file names no subsystems; reactions are grouped by the subsystem or pathway that their identifiers have in BiGG, VMH, KEGG or MetaCyc, so a group may be only a fragment of its pathway.

- Fumarate + Menaquinol 6 -> Succinate + Menaquinone 6 in the cytosol. FRD5 (EC 1.3.99.1), encoded by PA2298.
- ATP + Bicarbonate + Pyruvate -> ADP + H+ + Oxaloacetate + Phosphate in the cytosol. Pyruvate carboxylase (EC 6.4.1.1), encoded by PA0494 or PA1400 or PA5436.
- NAD+ + Dihydrolipoamide -> H+ + NADH + Lipoamide in the cytosol. Pyruvate dehydrogenase (dihydrolipoamide dehydrogenase) reversible (EC 1.8.1.4), encoded by lpdG [PA1587] or lpd3 [PA4829].
- 2-Oxoglutarate + H+ + Lipoamide <-> CO2 + S Succinyldihydrolipoamide in the cytosol. Oxoglutarate dehydrogenase (lipoamide) (EC 1.2.4.2), encoded by sucA [PA1585].

Genes: sucA, PA2298, PA0494, PA1400, PA5436, lpdG, lpd3